A KEGG organism pathway
Organism: Roseicyclus elongatus (Prokaryotes > Bacteria > Alphaproteobacteria > Roseicyclus)
The steps and any description are KEGG's general ones. This genome's genes are matched to them by orthology.

## Reaction sequence 1
Step 1: Oxaloacetate + Acetyl-CoA => Citrate. Citrate + CoA <=> Acetyl-CoA + H2O + Oxaloacetate (R00351, EC 2.3.3.1). Catalysed by citrate synthase: roselon_03151.
Step 2: Citrate => Isocitrate. Citrate <=> cis-Aconitate + H2O (R01325, EC 4.2.1.3). Catalysed by aconitate hydratase: roselon_03277; aconitate hydratase 2 / 2-methylisocitrate dehydratase: roselon_02138. Then: Isocitrate <=> cis-Aconitate + H2O (R01900, EC 4.2.1.3). Catalysed by aconitate hydratase: roselon_03277; aconitate hydratase 2 / 2-methylisocitrate dehydratase: roselon_02138. Alternatively: Citrate <=> Isocitrate (R01324, EC 4.2.1.3). Catalysed by aconitate hydratase: roselon_03277; aconitate hydratase 2 / 2-methylisocitrate dehydratase: roselon_02138.
Step 3: Isocitrate => 2-Oxoglutarate. Isocitrate + NADP+ <=> Oxalosuccinate + NADPH + H+ (R01899, EC 1.1.1.42). Catalysed by isocitrate dehydrogenase: roselon_01344, roselon_03035. Then: Oxalosuccinate <=> 2-Oxoglutarate + CO2 (R00268, EC 1.1.1.42). Catalysed by isocitrate dehydrogenase: roselon_01344, roselon_03035. Alternatively: Isocitrate + NADP+ <=> 2-Oxoglutarate + CO2 + NADPH + H+ (R00267, EC 1.1.1.42). Catalysed by isocitrate dehydrogenase: roselon_01344, roselon_03035.

## Reaction sequence 2
Step 1: L-Glutamate => N-Acetyl-L-glutamate. Acetyl-CoA + L-Glutamate <=> CoA + N-Acetyl-L-glutamate (R00259, EC 2.3.1.1). Catalysed by glutamate N-acetyltransferase / amino-acid N-acetyltransferase: roselon_00968.
Step 2: N-Acetyl-L-glutamate => N-Acetyl-L-glutamate 5-phosphate. ATP + N-Acetyl-L-glutamate <=> ADP + N-Acetyl-L-glutamate 5-phosphate (R02649, EC 2.7.2.8). Catalysed by acetylglutamate kinase: roselon_01602.
Step 3: N-Acetyl-L-glutamate 5-phosphate => N-Acetyl-L-glutamate 5-semialdehyde. N-Acetyl-L-glutamate 5-semialdehyde + Orthophosphate + NADP+ <=> N-Acetyl-L-glutamate 5-phosphate + NADPH + H+ (R03443, EC 1.2.1.38). Catalysed by N-acetyl-gamma-glutamyl-phosphate reductase: roselon_02911.
Step 4: N-Acetyl-L-glutamate 5-semialdehyde => N-Acetylornithine. N-Acetylornithine + 2-Oxoglutarate <=> N-Acetyl-L-glutamate 5-semialdehyde + L-Glutamate (R02283, EC 2.6.1.11). Catalysed by acetylornithine/N-succinyldiaminopimelate aminotransferase: roselon_01923.
Step 5: N-Acetylornithine => L-Ornithine. N-Acetylornithine + H2O <=> Acetate + L-Ornithine (R00669, EC 3.5.1.16). Catalysed by acetylornithine deacetylase: roselon_02028. Alternatively: N-Acetylornithine + L-Glutamate <=> L-Ornithine + N-Acetyl-L-glutamate (R02282, EC 2.3.1.35). Catalysed by glutamate N-acetyltransferase / amino-acid N-acetyltransferase: roselon_00968.

## Reaction sequence 3
Step 1: 3-Methyl-2-oxobutanoic acid + Acetyl-CoA => alpha-Isopropylmalate. alpha-Isopropylmalate + CoA <=> Acetyl-CoA + 3-Methyl-2-oxobutanoic acid + H2O (R01213, EC 2.3.3.13). Catalysed by 2-isopropylmalate synthase: roselon_00515, roselon_03066.
Step 2: alpha-Isopropylmalate => (2R,3S)-3-Isopropylmalate. alpha-Isopropylmalate <=> 2-Isopropylmaleate + H2O (R03968, EC 4.2.1.33). Catalysed by 3-isopropylmalate/(R)-2-methylmalate dehydratase large subunit: roselon_01238; 3-isopropylmalate/(R)-2-methylmalate dehydratase small subunit: roselon_01233. Then: (2R,3S)-3-Isopropylmalate <=> 2-Isopropylmaleate + H2O (R04001, EC 4.2.1.33). Catalysed by 3-isopropylmalate/(R)-2-methylmalate dehydratase large subunit: roselon_01238; 3-isopropylmalate/(R)-2-methylmalate dehydratase small subunit: roselon_01233.
Step 3: (2R,3S)-3-Isopropylmalate => 4-Methyl-2-oxopentanoate. (2R,3S)-3-Isopropylmalate + NAD+ <=> (2S)-2-Isopropyl-3-oxosuccinate + NADH + H+ (R04426, EC 1.1.1.85). Catalysed by 3-isopropylmalate dehydrogenase: roselon_01230. Then: 4-Methyl-2-oxopentanoate + CO2 <=> (2S)-2-Isopropyl-3-oxosuccinate (R01652). Non-enzymatic.

## Reaction sequence 4 (genes listed for only part of it)
Step 1: Pyruvate => (S)-2-Acetolactate. (S)-2-Acetolactate + CO2 <=> 2 Pyruvate (R00226, EC 2.2.1.6). Catalysed by acetolactate synthase I/II/III large subunit: roselon_01241, roselon_03129; acetolactate synthase I/III small subunit: roselon_03132.
Step 2: (S)-2-Acetolactate <=> 3-Hydroxy-3-methyl-2-oxobutanoic acid (R05071, EC 1.1.1.86). Catalysed by ketol-acid reductoisomerase: roselon_02078.
Step 3: 3-Hydroxy-3-methyl-2-oxobutanoic acid => (R)-2,3-Dihydroxy-3-methylbutanoate. (R)-2,3-Dihydroxy-3-methylbutanoate + NADP+ <=> 3-Hydroxy-3-methyl-2-oxobutanoic acid + NADPH + H+ (R04440, EC 1.1.1.86). Catalysed by ketol-acid reductoisomerase: roselon_02078.
- Alternative to steps 2-3: (S)-2-Acetolactate => (R)-2,3-Dihydroxy-3-methylbutanoate. (R)-2,3-Dihydroxy-3-methylbutanoate + NADP+ <=> (S)-2-Acetolactate + NADPH + H+ (R04439, EC 1.1.1.86). Catalysed by ketol-acid reductoisomerase: roselon_02078.
Step 4: (R)-2,3-Dihydroxy-3-methylbutanoate => 3-Methyl-2-oxobutanoic acid. Reaction R04441. No gene is listed for this step.
Step 5: 3-Methyl-2-oxobutanoic acid <=> L-Valine. L-Valine + 2-Oxoglutarate <=> 3-Methyl-2-oxobutanoic acid + L-Glutamate (R01214, EC 2.6.1.42). Catalysed by branched-chain amino acid aminotransferase: roselon_00412, roselon_00913, roselon_01210.
Step 6: New starting compound: 2-Oxobutanoate => (S)-2-Aceto-2-hydroxybutanoate. Pyruvate + 2-Oxobutanoate <=> (S)-2-Aceto-2-hydroxybutanoate + CO2 (R08648, EC 2.2.1.6). Catalysed by acetolactate synthase I/II/III large subunit: roselon_01241, roselon_03129; acetolactate synthase I/III small subunit: roselon_03132.
Step 7: (S)-2-Aceto-2-hydroxybutanoate <=> (R)-3-Hydroxy-3-methyl-2-oxopentanoate (R05069, EC 1.1.1.86). Catalysed by ketol-acid reductoisomerase: roselon_02078.
Step 8: (R)-3-Hydroxy-3-methyl-2-oxopentanoate => (R)-2,3-Dihydroxy-3-methylpentanoate. (R)-2,3-Dihydroxy-3-methylpentanoate + NADP+ <=> (R)-3-Hydroxy-3-methyl-2-oxopentanoate + NADPH + H+ (R05068, EC 1.1.1.86). Catalysed by ketol-acid reductoisomerase: roselon_02078.
Step 9: (R)-2,3-Dihydroxy-3-methylpentanoate => (S)-3-Methyl-2-oxopentanoic acid. Reaction R05070. No gene is listed for this step.
Step 10: (S)-3-Methyl-2-oxopentanoic acid <=> L-Isoleucine. L-Isoleucine + 2-Oxoglutarate <=> (S)-3-Methyl-2-oxopentanoic acid + L-Glutamate (R02199, EC 2.6.1.42). Catalysed by branched-chain amino acid aminotransferase: roselon_00412, roselon_00913, roselon_01210.

## Reaction sequence 5 (genes listed for only part of it)
Step 1: Pyruvate => (R)-2-Methylmalate. Reaction R07399. No gene is listed for this step.
Step 2: (R)-2-Methylmalate => 2-Methylmaleate. (R)-2-Methylmalate <=> 2-Methylmaleate + H2O (R03896, EC 4.2.1.35). Catalysed by 3-isopropylmalate/(R)-2-methylmalate dehydratase large subunit: roselon_01238; 3-isopropylmalate/(R)-2-methylmalate dehydratase small subunit: roselon_01233.
Step 3: 2-Methylmaleate => D-erythro-3-Methylmalate. 2-Methylmaleate + H2O <=> D-erythro-3-Methylmalate (R03898, EC 4.2.1.35). Catalysed by 3-isopropylmalate/(R)-2-methylmalate dehydratase large subunit: roselon_01238; 3-isopropylmalate/(R)-2-methylmalate dehydratase small subunit: roselon_01233.
Step 4: D-erythro-3-Methylmalate => 2-Oxobutanoate. 2-Oxobutanoate + CO2 + NADH + H+ <=> D-erythro-3-Methylmalate + NAD+ (R00994, EC 1.1.1.85). Catalysed by 3-isopropylmalate dehydrogenase: roselon_01230.

## Further reactions
- L-Aspartate => 4-Phospho-L-aspartate. ATP + L-Aspartate <=> ADP + 4-Phospho-L-aspartate (R00480, EC 2.7.2.4). Catalysed by aspartate kinase: roselon_00106.
- 4-Phospho-L-aspartate => L-Aspartate 4-semialdehyde. L-Aspartate 4-semialdehyde + Orthophosphate + NADP+ <=> 4-Phospho-L-aspartate + NADPH + H+ (R02291, EC 1.2.1.11). Catalysed by aspartate-semialdehyde dehydrogenase: roselon_01219.
- 2-Oxoglutarate => Succinyl-CoA. 2-Oxoglutarate + CoA + NAD+ <=> Succinyl-CoA + CO2 + NADH + H+ (R08549, EC 1.2.1.105). Catalysed by 2-oxoglutarate dehydrogenase E1 component: roselon_01735; dihydrolipoyl dehydrogenase: roselon_01740, roselon_02604; 2-oxoglutarate dehydrogenase E2 component (dihydrolipoamide succinyltransferase): roselon_01736.
- 2-Oxoadipate => Glutaryl-CoA. 2-Oxoadipate + CoA + NAD+ <=> Glutaryl-CoA + CO2 + NADH + H+ (R01933, EC 1.2.1.-). Catalysed by dihydrolipoyl dehydrogenase: roselon_01740, roselon_02604; 2-oxoglutarate dehydrogenase E2 component (dihydrolipoamide succinyltransferase): roselon_01736.
- 2-Oxoadipate <=> L-2-Aminoadipate. L-2-Aminoadipate + 2-Oxoglutarate <=> 2-Oxoadipate + L-Glutamate (R01939, EC 2.6.1.39). Catalysed by 2-aminoadipate transaminase: roselon_02313.
- Pyruvate => Acetyl-CoA. Pyruvate + CoA + NAD+ <=> Acetyl-CoA + CO2 + NADH + H+ (R00209, EC 1.2.1.104). Catalysed by pyruvate dehydrogenase E1 component subunit alpha: roselon_02474; pyruvate dehydrogenase E1 component subunit beta: roselon_02473; dihydrolipoyl dehydrogenase: roselon_01740, roselon_02604; pyruvate dehydrogenase E2 component (dihydrolipoyllysine-residue acetyltransferase): roselon_02196.
- 3-Methyl-2-oxobutanoic acid => 2-Methylpropanoyl-CoA. 3-Methyl-2-oxobutanoic acid + CoA + NAD+ <=> 2-Methylpropanoyl-CoA + CO2 + NADH + H+ (R01210, EC 1.2.1.25). Catalysed by dihydrolipoyl dehydrogenase: roselon_01740, roselon_02604; 2-oxoisovalerate dehydrogenase E1 component: roselon_02197.
- 2-Oxobutanoate <=> (S)-2-Aminobutanoate. (S)-2-Aminobutanoate + 2-Oxoglutarate <=> 2-Oxobutanoate + L-Glutamate (R10991, EC 2.6.1.42). Catalysed by branched-chain amino acid aminotransferase: roselon_00412, roselon_00913, roselon_01210.
- (S)-3-Methyl-2-oxopentanoic acid => (S)-2-Methylbutanoyl-CoA. (S)-3-Methyl-2-oxopentanoic acid + CoA + NAD+ <=> (S)-2-Methylbutanoyl-CoA + CO2 + NADH + H+ (R03171, EC 1.2.1.25). Catalysed by dihydrolipoyl dehydrogenase: roselon_01740, roselon_02604; 2-oxoisovalerate dehydrogenase E1 component: roselon_02197.
- alpha-Isopropylmalate => (2R,3S)-3-Isopropylmalate. (2R,3S)-3-Isopropylmalate <=> alpha-Isopropylmalate (R10170, EC 4.2.1.33). Catalysed by 3-isopropylmalate/(R)-2-methylmalate dehydratase large subunit: roselon_01238; 3-isopropylmalate/(R)-2-methylmalate dehydratase small subunit: roselon_01233.
- (2R,3S)-3-Isopropylmalate => 4-Methyl-2-oxopentanoate. (2R,3S)-3-Isopropylmalate + NAD+ <=> 4-Methyl-2-oxopentanoate + CO2 + NADH + H+ (R10052, EC 1.1.1.85). Catalysed by 3-isopropylmalate dehydrogenase: roselon_01230.
- 4-Methyl-2-oxopentanoate <=> L-Leucine. L-Leucine + 2-Oxoglutarate <=> 4-Methyl-2-oxopentanoate + L-Glutamate (R01090, EC 2.6.1.42). Catalysed by branched-chain amino acid aminotransferase: roselon_00412, roselon_00913, roselon_01210.
- 4-Methyl-2-oxopentanoate => 3-Methylbutanoyl-CoA. 4-Methyl-2-oxopentanoate + CoA + NAD+ <=> 3-Methylbutanoyl-CoA + CO2 + NADH + H+ (R01651, EC 1.2.1.25). Catalysed by dihydrolipoyl dehydrogenase: roselon_01740, roselon_02604; 2-oxoisovalerate dehydrogenase E1 component: roselon_02197.
- L-Alanine <=> Pyruvate. L-Alanine + Glyoxylate <=> Pyruvate + Glycine (R00369, EC 2.6.1.44, 2.6.1.-). Catalysed by alanine-glyoxylate transaminase / serine-glyoxylate transaminase / serine-pyruvate transaminase: roselon_00135, roselon_01765, roselon_02259; 2-aminoadipate transaminase: roselon_02313.
- 2-(2'-Methylthio)ethylmalic acid <=> 3-(2'-Methylthio)ethylmalic acid (R08620, EC 4.2.1.170). Catalysed by 3-isopropylmalate/(R)-2-methylmalate dehydratase large subunit: roselon_01238.
- Links 2-Oxo-5-methylthiopentanoic acid and Homomethionine. 2-Oxo-5-methylthiopentanoic acid + L-Amino acid <=> Homomethionine + 2-Oxo acid (R08622, EC 2.6.1.-). Catalysed by branched-chain amino acid aminotransferase: roselon_00412, roselon_00913, roselon_01210.
- 2-(3'-Methylthio)propylmalic acid <=> 3-(3'-Methylthio)propylmalic acid (R08624, EC 4.2.1.170). Catalysed by 3-isopropylmalate/(R)-2-methylmalate dehydratase large subunit: roselon_01238.
- Links 2-Oxo-6-methylthiohexanoic acid and Dihomomethionine. 2-Oxo-6-methylthiohexanoic acid + L-Amino acid <=> Dihomomethionine + 2-Oxo acid (R08626, EC 2.6.1.-). Catalysed by branched-chain amino acid aminotransferase: roselon_00412, roselon_00913, roselon_01210.
- 2-(4'-Methylthio)butylmalic acid <=> 3-(4'-Methylthio)butylmalic acid (R08628, EC 4.2.1.170). Catalysed by 3-isopropylmalate/(R)-2-methylmalate dehydratase large subunit: roselon_01238.
- 2-(5'-Methylthio)pentylmalic acid <=> 3-(5'-Methylthio)pentylmalic acid (R08634, EC 4.2.1.170). Catalysed by 3-isopropylmalate/(R)-2-methylmalate dehydratase large subunit: roselon_01238.
- 2-(6'-Methylthio)hexylmalic acid <=> 3-(6'-Methylthio)hexylmalic acid (R08641, EC 4.2.1.170). Catalysed by 3-isopropylmalate/(R)-2-methylmalate dehydratase large subunit: roselon_01238.
- 2-(7'-Methylthio)heptylmalic acid <=> 3-(7'-Methylthio)heptylmalic acid (R08645, EC 4.2.1.170). Catalysed by 3-isopropylmalate/(R)-2-methylmalate dehydratase large subunit: roselon_01238.

Name of this pathway: 2-Oxocarboxylic acid metabolism - Roseicyclus elongatus
KEGG pathway red01210
Class: Pathway map

## Modules complete in this genome
- Ornithine biosynthesis, glutamate => ornithine (M00028)
- Citrate cycle, first carbon oxidation, oxaloacetate => 2-oxoglutarate (M00010)
- Citrate cycle, second carbon oxidation, 2-oxoglutarate => oxaloacetate (M00011)
- Leucine biosynthesis, 2-oxoisovalerate => 2-oxoisocaproate (M00432)
- Pyruvate oxidation, pyruvate => acetyl-CoA (M00307)
